Glycerolipid metabolism in Lactiplantibacillus plantarum
Subsystem of Lactobacillus plantarum strain Nizo2484 (Tjmoutinho/Lactobacillus), a genome-scale metabolic model of Lactiplantibacillus plantarum. It holds 3 reactions and 8 genes.
The model file names no subsystems; reactions are grouped by the subsystem or pathway that their identifiers have in BiGG, VMH, KEGG or MetaCyc, so a group may be only a fragment of its pathway.

- ATP + Glycerol <-> ADP + H+ + Glycerol-3-phosphate in the cytosol. ATP:glycerol 3-phosphotransferase (EC 2.7.1.30), encoded by 1590_._203_._peg_._1121 or 1590_._203_._peg_._2157.
- NAD + Glycerol <-> NADH + H+ + D-Glyceraldehyde in the cytosol. Glycerol:NAD+ oxidoreductase (EC 1.1.1.-, 1.1.1.1, 1.1.1.21), encoded by 1590_._203_._peg_._1077 or 1590_._203_._peg_._1655 or 1590_._203_._peg_._2823 or 1590_._203_._peg_._2974 or 1590_._203_._peg_._413.
- NAD + 1,3-Propanediol <-> NADH + H+ + 3-Hydroxypropanal in the cytosol. propane-1,3-diol:NAD+ 1-oxidoreductase (EC 1.1.1.202), encoded by 1590_._203_._peg_._2973 or 1590_._203_._peg_._2973.